One subsystem of BiGGr 562_46743, a genome-scale metabolic model of Escherichia coli (genome 562.46743): 24 reactions and 24 genes.
The model file names no subsystems; reactions are grouped by the subsystem or pathway that their identifiers have in BiGG, VMH, KEGG or MetaCyc, so a group may be only a fragment of its pathway.

reaction | equation | compartment | EC | gene rule | PMID
3-deoxy-D-arabino-heptulosonate 7-phosphate synthetase | D-erythrose 4-phosphate(2-) + water + phosphonatoenolpyruvate → 7-phospho-2-dehydro-3-deoxy-D-arabino-heptonate + hydrogenphosphate | cytosol | 2.5.1.54 | CICGLJBL_01235 or CICGLJBL_03882 or CICGLJBL_02297 | -
3-dehydroquinate synthase | 7-phospho-2-dehydro-3-deoxy-D-arabino-heptonate → 3-dehydroquinate + hydrogenphosphate | cytosol | 4.2.3.4 | CICGLJBL_00451 | -
3-dehydroquinate dehydratase, irreversible | 3-dehydroquinate → 3-dehydroshikimate + water | cytosol | 4.2.1.10 | CICGLJBL_02309 | -
shikimate dehydrogenase | 3-dehydroshikimate + hydron + NADPH(4-) ⇌ NADP(3-) + shikimate | cytosol | 1.1.1.25, 1.1.1.282 | CICGLJBL_00538 or CICGLJBL_02310 | -
Quinate dehydrogenase (NADP) | NADP(3-) + (-)-quinic acid → 3-dehydroquinate + 2 hydron + NADPH(4-) | cytosol | - | CICGLJBL_02310 | -
indole-3-glycerol-phosphate synthase | 1-(2-carboxylatophenylamino)-1-deoxy-D-ribulose 5-phosphate(3-) + hydron → (1S,2R)-1-C-(indol-3-yl)glycerol 3-phosphate(2-) + carbon dioxide + water | cytosol | 4.1.1.48 | CICGLJBL_02503 | -
tryptophan synthase (indoleglycerol phosphate) | (1S,2R)-1-C-(indol-3-yl)glycerol 3-phosphate(2-) → glyceraldehyde 3-phosphate(2-) + 3H-indole | cytosol | 4.1.2.8, 4.2.1.20 | CICGLJBL_02501 and CICGLJBL_02502 | -
Tryptophanase (L-tryptophan) | water + L-tryptophan zwitterion ⇌ 3H-indole + ammonium + pyruvate | cytosol | 4.1.99.1 | CICGLJBL_00036 | -
tryptophan synthase (indole) | 3H-indole + L-serine → water + L-tryptophan zwitterion | cytosol | 4.2.1.122, 4.2.1.20 | CICGLJBL_02501 and CICGLJBL_02502 | -
tryptophan synthase (indoleglycerol phosphate) | (1S,2R)-1-C-(indol-3-yl)glycerol 3-phosphate(2-) + L-serine → glyceraldehyde 3-phosphate(2-) + water + L-tryptophan zwitterion | cytosol | 4.2.1.20 | CICGLJBL_02501 and CICGLJBL_02502 | -
prephenate dehydratase | hydron + prephenate(2-) → carbon dioxide + water + keto-phenylpyruvate | cytosol | 4.2.1.51, 4.2.1.91 | CICGLJBL_01237 | -
phenylalanine transaminase | 2-oxoglutarate(2-) + L-phenylalanine zwitterion ⇌ L-glutamate(1-) + keto-phenylpyruvate | cytosol | 2.6.1.1, 2.6.1.5, 2.6.1.57 | CICGLJBL_05008 or CICGLJBL_03654 or CICGLJBL_05315 | -
tyrosine transaminase | 2-oxoglutarate(2-) + L-tyrosine ⇌ 3-(4-hydroxyphenyl)pyruvate + L-glutamate(1-) | cytosol | 2.6.1.1, 2.6.1.5, 2.6.1.57 | CICGLJBL_05008 or CICGLJBL_03654 or CICGLJBL_05315 | -
shikimate kinase | ATP(4-) + shikimate → ADP(3-) + hydron + 3-phosphonatoshikimate(3-) | cytosol | 2.7.1.71 | CICGLJBL_00450 or CICGLJBL_04240 | -
3-phosphoshikimate 1-carboxyvinyltransferase | phosphonatoenolpyruvate + 3-phosphonatoshikimate(3-) ⇌ 5-O-(1-carboxylatovinyl)-3-phosphonatoshikimate + hydrogenphosphate | cytosol | 2.5.1.19 | CICGLJBL_03674 | -
chorismate synthase | 5-O-(1-carboxylatovinyl)-3-phosphonatoshikimate → chorismate(2-) + hydrogenphosphate | cytosol | 4.2.3.5 | CICGLJBL_01499 | -
anthranilate synthase | chorismate(2-) + L-glutamine → anthranilate + L-glutamate(1-) + hydron + pyruvate | cytosol | 4.1.3.27 | CICGLJBL_02504 and CICGLJBL_02505 | -
anthranilate phosphoribosyltransferase | anthranilate + 5-O-phosphonato-alpha-D-ribofuranosyl diphosphate(5-) → diphosphate(3-) + N-(5-phosphonato-beta-D-ribosyl)anthranilate | cytosol | 2.4.2.18 | CICGLJBL_02504 | -
phosphoribosylanthranilate isomerase (irreversible) | N-(5-phosphonato-beta-D-ribosyl)anthranilate → 1-(2-carboxylatophenylamino)-1-deoxy-D-ribulose 5-phosphate(3-) | cytosol | 5.3.1.24 | CICGLJBL_02503 | -
acetyl-CoA:anthranilate acetyltransferase | acetyl-CoA(4-) + anthranilate → N-acetylanthranilate + coenzyme A(4-) | cytosol | - | CICGLJBL_02806 | -
chorismate mutase | chorismate(2-) → prephenate(2-) | cytosol | 5.4.99.5 | CICGLJBL_01237 or CICGLJBL_01236 | -
prephenate dehydrogenase | NAD(1-) + prephenate(2-) → 3-(4-hydroxyphenyl)pyruvate + carbon dioxide + NADH(2-) | cytosol | 1.3.1.12 | CICGLJBL_01236 | -
phospho-L-tyrosine phosphatase (periplasmic) | water + O(4)-phosphonatotyrosine(2-) → hydrogenphosphate + L-tyrosine | periplasm | - | CICGLJBL_05006 | -
Quinate dehydrogenase | NAD(1-) + (-)-quinic acid → 3-dehydroquinate + 2 hydron + NADH(2-) | cytosol | 1.1.1.24, 1.1.1.282 | CICGLJBL_02310 | -

Subsystem: Tyrosine, Tryptophan, and Phenylalanine Metabolism